# Cardiolipin Biosynthesis CL(22:6(4Z,7Z,10Z,13Z,16Z,19Z)/22:5(4Z,7Z,10Z,13Z,16Z)/18:0/18:0) (SMP0341201)

Organism: Mus musculus
Category: Metabolite Pathway / Metabolic

## Summary
Cardiolipin (CL) is an important component of the inner mitochondrial membrane where it constitutes about 20% of the total lipid composition. It is essential for the optimal function of numerous enzymes that are involved in mitochondrial energy metabolism (Wikipedia). Cardiolipin biosynthesis occurs mainly in the mitochondria, but there also exists an alternative synthesis route for CDP-diacylglycerol that takes place in the endoplasmic reticulum. This second route may supplement this pathway. All membrane-localized enzymes are coloured dark green in the image. First, dihydroxyacetone phosphate (or glycerone phosphate) from glycolysis is used by the cytosolic enzyme glycerol-3-phosphate dehydrogenase [NAD(+)] to synthesize sn-glycerol 3-phosphate. Second, the mitochondrial outer membrane enzyme glycerol-3-phosphate acyltransferase esterifies an acyl-group to the sn-1 position of sn-glycerol 3-phosphate to form 1-acyl-sn-glycerol 3-phosphate (lysophosphatidic acid or LPA). Third, the enzyme 1-acyl-sn-glycerol-3-phosphate acyltransferase converts LPA into phosphatidic acid (PA or 1,2-diacyl-sn-glycerol 3-phosphate) by esterifying an acyl-group to the sn-2 position of the glycerol backbone. PA is then transferred to the inner mitochondrial membrane to continue cardiolipin synthesis. Fourth, magnesium-dependent phosphatidate cytidylyltransferase catalyzes the conversion of PA into CDP-diacylglycerol. Fifth, CDP-diacylglycerol--glycerol-3-phosphate 3-phosphatidyltransferase synthesizes phosphatidylglycerophosphate (PGP). Sixth, phosphatidylglycerophosphatase and protein-tyrosine phosphatase dephosphorylates PGP to form phosphatidylglycerol (PG). Last, cardiolipin synthase catalyzes the synthesis of cardiolipin by transferring a phosphatidyl group from a second CDP-diacylglycerol to PG. It requires a divalent metal cation cofactor.

## Proteins
Glycerol-3-phosphate dehydrogenase [NAD(+)], cytoplasmic (Gpd1, P13707); Glycerol-3-phosphate dehydrogenase [NAD(+)], cytoplasmic (Gpd1, Q5DTS5); 1-Acyl-sn-glycerol-3-phosphate acyltransferase epsilon (Agpat5, Q9D1E8); 1-acyl-sn-glycerol-3-phosphate acyltransferase epsilon (Agpat5, Q8CGN6); Phosphatidate cytidylyltransferase 2 (Cds2, Q99L43); Phosphatidate cytidylyltransferase 2 (Cds2, Q6NSU1); CDP-diacylglycerol--glycerol-3-phosphate 3-phosphatidyltransferase, mitochondrial (Pgs1, Q8BHF7); CDP-diacylglycerol--glycerol-3-phosphate 3-phosphatidyltransferase, mitochondrial (Pgs1, Q8R4R7); Phosphatidylglycerophosphatase and protein-tyrosine phosphatase 1 (Ptpmt1, Q66GT5); Phosphatidylglycerophosphatase and protein-tyrosine phosphatase 1 (Ptpmt1, Q9D622); Glycerol-3-phosphate acyltransferase; Cardiolipin synthase

## Genes in the diagram
Gpam, Crls1

## Metabolites
CDP-DG(18:0/18:0); CDP-DG(22:6(4Z,7Z,10Z,13Z,16Z,19Z)/22:5(4Z,7Z,10Z,13Z,16Z)); Coenzyme A; Cytidine monophosphate; Cytidine triphosphate; Dihydroxyacetone phosphate; Docosahexaenoyl-CoA; Glycerol 3-phosphate; Hydrogen Ion; LysoPA(22:6(4Z,7Z,10Z,13Z,16Z,19Z)/0:0); NAD; NADH; Osbondoyl-CoA; PA(22:6(4Z,7Z,10Z,13Z,16Z,19Z)/22:5(4Z,7Z,10Z,13Z,16Z)); PG(16:0/16:0); PGP(22:6(4Z,7Z,10Z,13Z,16Z,19Z)/22:5(4Z,7Z,10Z,13Z,16Z)); Phosphate; Pyrophosphate; Water

## Reactions among these elements
1. Dihydroxyacetone phosphate + NADH => Glycerol 3-phosphate + NAD; enzyme: Glycerol-3-phosphate dehydrogenase [NAD(+)], cytoplasmic (Gpd1)
2. Docosahexaenoyl-CoA + Glycerol 3-phosphate => Coenzyme A + LysoPA(22:6(4Z,7Z,10Z,13Z,16Z,19Z)/0:0); enzyme: Glycerol-3-phosphate acyltransferase (Gpam)
3. LysoPA(22:6(4Z,7Z,10Z,13Z,16Z,19Z)/0:0) + Osbondoyl-CoA => PA(22:6(4Z,7Z,10Z,13Z,16Z,19Z)/22:5(4Z,7Z,10Z,13Z,16Z)) + Coenzyme A; enzyme: 1-Acyl-sn-glycerol-3-phosphate acyltransferase epsilon (Agpat5)
4. Cytidine triphosphate + PA(22:6(4Z,7Z,10Z,13Z,16Z,19Z)/22:5(4Z,7Z,10Z,13Z,16Z)) => Pyrophosphate + CDP-DG(22:6(4Z,7Z,10Z,13Z,16Z,19Z)/22:5(4Z,7Z,10Z,13Z,16Z)); enzyme: Phosphatidate cytidylyltransferase 2 (Cds2)
5. CDP-DG(22:6(4Z,7Z,10Z,13Z,16Z,19Z)/22:5(4Z,7Z,10Z,13Z,16Z)) + Glycerol 3-phosphate => PGP(22:6(4Z,7Z,10Z,13Z,16Z,19Z)/22:5(4Z,7Z,10Z,13Z,16Z)) + Cytidine monophosphate; enzyme: CDP-diacylglycerol--glycerol-3-phosphate 3-phosphatidyltransferase, mitochondrial (Pgs1)

## References
PMID 3027100, PMID 3755721, PMID 3015943, PMID 1721057, PMID 16682971, PMID 16141072